One subsystem of Lactobacillus murinus strain UBA3408 (Tjmoutinho/Lactobacillus), a genome-scale metabolic model of Ligilactobacillus murinus: 99 reactions and 79 genes.
The model file names no subsystems; reactions are grouped by the subsystem or pathway that their identifiers have in BiGG, VMH, KEGG or MetaCyc, so a group may be only a fragment of its pathway.

reaction | equation | compartment | EC | gene rule | PMID
Urea transport via facilitate diffusion | Urea [extracellular] <=> Urea [cytosol] | several | - | 1622_._18_._peg_._418 | -
hydrogenase (ubiquinone-8: 2 protons) | 2 H+ [cytosol] + H2 [cytosol] + Ubiquinone-8 [cytosol] => 2 H+ [extracellular] + Ubiquinol-8 [cytosol] | several | 1.18.99.1 | 1622_._18_._peg_._689 | -
L-methionine R-oxide transport via ABC system | H2O [cytosol] + ATP [cytosol] + L-methionine R-oxide [extracellular] => ADP [cytosol] + Phosphate [cytosol] + H+ [cytosol] + L-methionine R-oxide [cytosol] | several | - | 1622_._18_._peg_._161 | -
Lead (Pb+2) ABC transporter | H2O [cytosol] + ATP [cytosol] + Pb [cytosol] => ADP [cytosol] + Phosphate [cytosol] + H+ [cytosol] + Pb [extracellular] | several | - | 1622_._18_._peg_._1539 or 1622_._18_._peg_._214 or 1622_._18_._peg_._381 or 1622_._18_._peg_._70 | -
glycine transport in/out via proton symport | Glycine [extracellular] + H+ [extracellular] <=> Glycine [cytosol] + H+ [cytosol] | several | 2.A.3.1.- | 1622_._18_._peg_._1484 | -
oligopeptide-transporting ATPase | H2O [cytosol] + ATP [cytosol] + L-alanylglycine [extracellular] => ADP [cytosol] + Phosphate [cytosol] + H+ [cytosol] + L-alanylglycine [cytosol] | several | 3.6.3.23, 3.A.1.5.- | (1622_._18_._peg_._1243 or 1622_._18_._peg_._1325 or 1622_._18_._peg_._1456) or (1622_._18_._peg_._1241 or 1622_._18_._peg_._1327 or 1622_._18_._peg_._1454) or (1622_._18_._peg_._1244 or 1622_._18_._peg_._1326 or 1622_._18_._peg_._1457) or (1622_._18_._peg_._1084 or 1622_._18_._peg_._1236 or 1622_._18_._peg_._1238 or 1622_._18_._peg_._1240 or 1622_._18_._peg_._1329 or 1622_._18_._peg_._1347 or 1622_._18_._peg_._1453 or 1622_._18_._peg_._1515 or 1622_._18_._peg_._55) | -
Dipeptide transport via ABC system (ala-thr) | H2O [cytosol] + ATP [cytosol] + ala-L-Thr-L [extracellular] => ADP [cytosol] + Phosphate [cytosol] + H+ [cytosol] + ala-L-Thr-L [cytosol] | several | 3.A.1.5.- | (1622_._18_._peg_._1243 or 1622_._18_._peg_._1325 or 1622_._18_._peg_._1456) or (1622_._18_._peg_._1241 or 1622_._18_._peg_._1327 or 1622_._18_._peg_._1454) or (1622_._18_._peg_._1244 or 1622_._18_._peg_._1326 or 1622_._18_._peg_._1457) or (1622_._18_._peg_._1084 or 1622_._18_._peg_._1236 or 1622_._18_._peg_._1238 or 1622_._18_._peg_._1240 or 1622_._18_._peg_._1329 or 1622_._18_._peg_._1347 or 1622_._18_._peg_._1453 or 1622_._18_._peg_._1515 or 1622_._18_._peg_._55) | -
Dipeptide transport via ABC system (ala-glu) | H2O [cytosol] + ATP [cytosol] + ala-L-glu-L [extracellular] => ADP [cytosol] + Phosphate [cytosol] + H+ [cytosol] + ala-L-glu-L [cytosol] | several | 3.A.1.5.- | (1622_._18_._peg_._1243 or 1622_._18_._peg_._1325 or 1622_._18_._peg_._1456) or (1622_._18_._peg_._1241 or 1622_._18_._peg_._1327 or 1622_._18_._peg_._1454) or (1622_._18_._peg_._1244 or 1622_._18_._peg_._1326 or 1622_._18_._peg_._1457) or (1622_._18_._peg_._1084 or 1622_._18_._peg_._1236 or 1622_._18_._peg_._1238 or 1622_._18_._peg_._1240 or 1622_._18_._peg_._1329 or 1622_._18_._peg_._1347 or 1622_._18_._peg_._1453 or 1622_._18_._peg_._1515 or 1622_._18_._peg_._55) | -
salicin transport via PEP:Pyr PTS | Phosphoenolpyruvate [cytosol] + Salicin [extracellular] <=> Pyruvate [cytosol] + Salicin-6P [cytosol] | several | - | (1622_._18_._peg_._1519 or 1622_._18_._peg_._976) and (1622_._18_._peg_._1519 or 1622_._18_._peg_._976) and (1622_._18_._peg_._1519 or 1622_._18_._peg_._976) and 1622_._18_._peg_._1157 | -
D-glucosamine transport via PEP:Pyr PTS | Phosphoenolpyruvate [cytosol] + GLUM [extracellular] <=> Pyruvate [cytosol] + D-Glucosamine phosphate [cytosol] | several | - | 1622_._18_._peg_._1157 | -
D-fructose transport via PEP:Pyr PTS | Phosphoenolpyruvate [cytosol] + D-Fructose [extracellular] <=> Pyruvate [cytosol] + D-fructose-1-phosphate [cytosol] | several | - | 1622_._18_._peg_._1157 | -
mannitol transport via PEP:Pyr PTS | Phosphoenolpyruvate [cytosol] + D-Mannitol [extracellular] <=> Pyruvate [cytosol] + D-mannitol-1-phosphate [cytosol] | several | - | 1622_._18_._peg_._1157 and 1622_._18_._peg_._461 and 1622_._18_._peg_._462 and 1622_._18_._peg_._462 | -
maltose transport via PEP:Pyr PTS | Phosphoenolpyruvate [cytosol] + Maltose [extracellular] <=> Pyruvate [cytosol] + maltose-6-phosphate [cytosol] | several | - | 1622_._18_._peg_._1157 and 1622_._18_._peg_._838 and 1622_._18_._peg_._838 | -
sucrose transport via PEP:Pyr PTS | Phosphoenolpyruvate [cytosol] + Sucrose [extracellular] <=> Pyruvate [cytosol] + 6-Phosphosucrose [cytosol] | several | - | 1622_._18_._peg_._1157 and 1622_._18_._peg_._846 and 1622_._18_._peg_._846 | -
Galactitol transport via PEP:Pyr PTS | Phosphoenolpyruvate [cytosol] + Dulcose [extracellular] <=> Pyruvate [cytosol] + Galactitol 1-phosphate [cytosol] | several | - | (1622_._18_._peg_._227 or 1622_._18_._peg_._9) and 1622_._18_._peg_._1157 and 1622_._18_._peg_._225 and 1622_._18_._peg_._226 | -
N-Acetyl-D-glucosamine transport via PEP:Pyr PTS | Phosphoenolpyruvate [cytosol] + N-Acetyl-D-glucosamine [extracellular] <=> Pyruvate [cytosol] + N-Acetyl-D-glucosamine 6-phosphate [cytosol] | several | - | 1622_._18_._peg_._1157 | -
arbutin transport via PEP:Pyr PTS | Phosphoenolpyruvate [cytosol] + Ursin [extracellular] <=> Pyruvate [cytosol] + Arbutin-6P [cytosol] | several | - | (1622_._18_._peg_._1519 or 1622_._18_._peg_._976) and (1622_._18_._peg_._1519 or 1622_._18_._peg_._976) and (1622_._18_._peg_._1519 or 1622_._18_._peg_._976) and 1622_._18_._peg_._1157 | -
D-sorbitol transport via PEP:Pyr PTS | Phosphoenolpyruvate [cytosol] + Sorbitol [extracellular] <=> Pyruvate [cytosol] + Sorbitol 6-phosphate [cytosol] | several | - | 1622_._18_._peg_._1157 | -
D-mannose transport via PEP:Pyr PTS | Phosphoenolpyruvate [cytosol] + D-Mannose [extracellular] <=> Pyruvate [cytosol] + D-mannose-6-phosphate [cytosol] | several | - | 1622_._18_._peg_._1163 or ((1622_._18_._peg_._1165 or 1622_._18_._peg_._1166) and (1622_._18_._peg_._1165 or 1622_._18_._peg_._1166) and 1622_._18_._peg_._1157 and 1622_._18_._peg_._1164) | -
D-glucose transport via PEP:Pyr PTS | D-Glucose [extracellular] + Phosphoenolpyruvate [cytosol] <=> Pyruvate [cytosol] + D-glucose-6-phosphate [cytosol] | several | - | 1622_._18_._peg_._1157 or (1622_._18_._peg_._838 and 1622_._18_._peg_._838) | -
trehalose transport via PEP:Pyr PTS | Phosphoenolpyruvate [cytosol] + TRHL [extracellular] <=> Pyruvate [cytosol] + Trehalose 6-phosphate [cytosol] | several | - | 1622_._18_._peg_._1157 and 1622_._18_._peg_._1557 and 1622_._18_._peg_._1557 | -
cellobiose transport via PEP:Pyr PTS | Phosphoenolpyruvate [cytosol] + CELB [extracellular] <=> Pyruvate [cytosol] + cellobiose 6-phoshate [cytosol] | several | - | ((1622_._18_._peg_._1434 or 1622_._18_._peg_._449 or 1622_._18_._peg_._725) and (1622_._18_._peg_._1436 or 1622_._18_._peg_._451 or 1622_._18_._peg_._728 or 1622_._18_._peg_._740)) or (1622_._18_._peg_._1435 or 1622_._18_._peg_._447 or 1622_._18_._peg_._726) | -
Cadmium-translocating P-type ATPase | H2O [cytosol] + ATP [cytosol] + Cd2+ [cytosol] => ADP [cytosol] + Phosphate [cytosol] + H+ [cytosol] + Cd2+ [extracellular] | several | 3.6.3.3, 3.6.3.46, 3.A.3.-.- | 1622_._18_._peg_._1539 or 1622_._18_._peg_._214 or 1622_._18_._peg_._381 or 1622_._18_._peg_._70 | -
H2Ot5 | H2O [cytosol] => H2O [extracellular] | several | - | - | -
Na+/glutamate symport | L-Glutamate [extracellular] + Na+ [extracellular] <=> L-Glutamate [cytosol] + Na+ [cytosol] | several | - | 1622_._18_._peg_._331 | -
glycerol-3-phosphate transport in via proton symport | H+ [extracellular] + Glycerol-3-phosphate [extracellular] <=> H+ [cytosol] + Glycerol-3-phosphate [cytosol] | several | - | 1622_._18_._peg_._1595 | -
L-arabinose transport via proton symport | H+ [extracellular] + L-Arabinose [extracellular] <=> H+ [cytosol] + L-Arabinose [cytosol] | several | - | 1622_._18_._peg_._1727 | -
oligopeptide-transporting ATPase | H2O [cytosol] + ATP [cytosol] + Cys-Gly [extracellular] => ADP [cytosol] + Phosphate [cytosol] + H+ [cytosol] + Cys-Gly [cytosol] | several | 3.6.3.23, 3.A.1.5.- | (1622_._18_._peg_._1243 or 1622_._18_._peg_._1325 or 1622_._18_._peg_._1456) or (1622_._18_._peg_._1241 or 1622_._18_._peg_._1327 or 1622_._18_._peg_._1454) or (1622_._18_._peg_._1244 or 1622_._18_._peg_._1326 or 1622_._18_._peg_._1457) or (1622_._18_._peg_._1084 or 1622_._18_._peg_._1236 or 1622_._18_._peg_._1238 or 1622_._18_._peg_._1240 or 1622_._18_._peg_._1329 or 1622_._18_._peg_._1347 or 1622_._18_._peg_._1453 or 1622_._18_._peg_._1515 or 1622_._18_._peg_._55) | -
Ammonia transport via diffusion | NH3 [extracellular] <=> NH3 [cytosol] | several | - | 1622_._18_._peg_._419 | -
iron (II) transport via ABC system | H2O [cytosol] + ATP [cytosol] + Fe2+ [extracellular] => ADP [cytosol] + Phosphate [cytosol] + H+ [cytosol] + Fe2+ [cytosol] | several | - | 1622_._18_._peg_._357 or 1622_._18_._peg_._358 | -
oligopeptide-transporting ATPase | H2O [cytosol] + ATP [cytosol] + Gly-Met [extracellular] => ADP [cytosol] + Phosphate [cytosol] + H+ [cytosol] + Gly-Met [cytosol] | several | 3.6.3.23, 3.A.1.5.- | (1622_._18_._peg_._1243 or 1622_._18_._peg_._1325 or 1622_._18_._peg_._1456) or (1622_._18_._peg_._1241 or 1622_._18_._peg_._1327 or 1622_._18_._peg_._1454) or (1622_._18_._peg_._1244 or 1622_._18_._peg_._1326 or 1622_._18_._peg_._1457) or (1622_._18_._peg_._1084 or 1622_._18_._peg_._1236 or 1622_._18_._peg_._1238 or 1622_._18_._peg_._1240 or 1622_._18_._peg_._1329 or 1622_._18_._peg_._1347 or 1622_._18_._peg_._1453 or 1622_._18_._peg_._1515 or 1622_._18_._peg_._55) | -
phosphate-transporting ATPase | H2O [cytosol] + ATP [cytosol] + Phosphate [extracellular] <=> ADP [cytosol] + 2 Phosphate [cytosol] + H+ [cytosol] | several | 3.6.3.27, 3.A.1.7.-, 7.3.2.1 | (1622_._18_._peg_._1583 or 1622_._18_._peg_._1584 or 1622_._18_._peg_._754) and 1622_._18_._peg_._1580 and 1622_._18_._peg_._1581 and 1622_._18_._peg_._1582 | -
nonpolar-amino-acid-transporting ATPase | H2O [cytosol] + ATP [cytosol] + L-Methionine [extracellular] => ADP [cytosol] + Phosphate [cytosol] + L-Methionine [cytosol] + H+ [cytosol] | several | 3.6.3.22 | 1622_._18_._peg_._161 | -
cytochrome oxidase bo3 (ubiquinol-8: 2.5 protons) | 0.5 O2 [cytosol] + 2.5 H+ [cytosol] + Ubiquinol-8 [cytosol] => H2O [cytosol] + 2.5 H+ [extracellular] + Ubiquinone-8 [cytosol] | several | - | 1622_._18_._peg_._689 and 1622_._18_._peg_._690 | -
zinc transport via ABC system | H2O [cytosol] + ATP [cytosol] + Zn2+ [extracellular] => ADP [cytosol] + Phosphate [cytosol] + Zn2+ [cytosol] + H+ [cytosol] | several | 3.A.1.15.-, 7.2.2.s | 1622_._18_._peg_._590 | -
oligopeptide-transporting ATPase | H2O [cytosol] + ATP [cytosol] + ala-L-asp-L [extracellular] => ADP [cytosol] + Phosphate [cytosol] + H+ [cytosol] + ala-L-asp-L [cytosol] | several | 3.6.3.23, 3.A.1.5.- | (1622_._18_._peg_._1243 or 1622_._18_._peg_._1325 or 1622_._18_._peg_._1456) or (1622_._18_._peg_._1241 or 1622_._18_._peg_._1327 or 1622_._18_._peg_._1454) or (1622_._18_._peg_._1244 or 1622_._18_._peg_._1326 or 1622_._18_._peg_._1457) or (1622_._18_._peg_._1084 or 1622_._18_._peg_._1236 or 1622_._18_._peg_._1238 or 1622_._18_._peg_._1240 or 1622_._18_._peg_._1329 or 1622_._18_._peg_._1347 or 1622_._18_._peg_._1453 or 1622_._18_._peg_._1515 or 1622_._18_._peg_._55) | -
Gly-Phe ABC transporters | H2O [cytosol] + ATP [cytosol] + Gly-Phe [extracellular] => ADP [cytosol] + Phosphate [cytosol] + H+ [cytosol] + Gly-Phe [cytosol] | several | 3.A.1.5.- | (1622_._18_._peg_._1243 or 1622_._18_._peg_._1325 or 1622_._18_._peg_._1456) or (1622_._18_._peg_._1241 or 1622_._18_._peg_._1327 or 1622_._18_._peg_._1454) or (1622_._18_._peg_._1244 or 1622_._18_._peg_._1326 or 1622_._18_._peg_._1457) or (1622_._18_._peg_._1084 or 1622_._18_._peg_._1236 or 1622_._18_._peg_._1238 or 1622_._18_._peg_._1240 or 1622_._18_._peg_._1329 or 1622_._18_._peg_._1347 or 1622_._18_._peg_._1453 or 1622_._18_._peg_._1515 or 1622_._18_._peg_._55) | -
D-serine transport via proton symport | H+ [extracellular] + D-Serine [extracellular] <=> H+ [cytosol] + D-Serine [cytosol] | several | 2.A.3.1.- | 1622_._18_._peg_._1484 | -
SERt2 | L-Serine [extracellular] + H+ [extracellular] <=> L-Serine [cytosol] + H+ [cytosol] | several | 2.A.42.-.- | 1622_._18_._peg_._1484 | -
D-xylose transport in via proton symport | H+ [extracellular] + Xylose [extracellular] <=> H+ [cytosol] + Xylose [cytosol] | several | - | 1622_._18_._peg_._1727 | -
ferrichrome transport via ABC system | H2O [cytosol] + ATP [cytosol] + Ferrichrome [extracellular] => ADP [cytosol] + Phosphate [cytosol] + H+ [cytosol] + Ferrichrome [cytosol] | several | - | 1622_._18_._peg_._528 | -
D-methionine transport via ABC system | H2O [cytosol] + ATP [cytosol] + D-Methionine [extracellular] => ADP [cytosol] + Phosphate [cytosol] + H+ [cytosol] + D-Methionine [cytosol] | several | 7.4.2.j | 1622_._18_._peg_._161 | -
Butyro-betaine ABC transport | H2O [cytosol] + ATP [cytosol] + Butyro-betaine [extracellular] => ADP [cytosol] + Phosphate [cytosol] + H+ [cytosol] + Butyro-betaine [cytosol] | several | - | (1622_._18_._peg_._216 or 1622_._18_._peg_._473) and (1622_._18_._peg_._216 or 1622_._18_._peg_._474) and (1622_._18_._peg_._217 or 1622_._18_._peg_._475) | -
Gly-Cys ABC transporters | H2O [cytosol] + ATP [cytosol] + Gly-Cys [extracellular] => ADP [cytosol] + Phosphate [cytosol] + H+ [cytosol] + Gly-Cys [cytosol] | several | 3.A.1.5.- | (1622_._18_._peg_._1243 or 1622_._18_._peg_._1325 or 1622_._18_._peg_._1456) or (1622_._18_._peg_._1241 or 1622_._18_._peg_._1327 or 1622_._18_._peg_._1454) or (1622_._18_._peg_._1244 or 1622_._18_._peg_._1326 or 1622_._18_._peg_._1457) or (1622_._18_._peg_._1084 or 1622_._18_._peg_._1236 or 1622_._18_._peg_._1238 or 1622_._18_._peg_._1240 or 1622_._18_._peg_._1329 or 1622_._18_._peg_._1347 or 1622_._18_._peg_._1453 or 1622_._18_._peg_._1515 or 1622_._18_._peg_._55) | -
Xanthine ion-coupled transport | H+ [extracellular] + XAN [extracellular] <=> H+ [cytosol] + XAN [cytosol] | several | 2.A.40.-.- | 1622_._18_._peg_._39 | -
oligopeptide-transporting ATPase | H2O [cytosol] + ATP [cytosol] + Gly-Gln [extracellular] => ADP [cytosol] + Phosphate [cytosol] + H+ [cytosol] + Gly-Gln [cytosol] | several | 3.6.3.23, 3.A.1.5.- | (1622_._18_._peg_._1243 or 1622_._18_._peg_._1325 or 1622_._18_._peg_._1456) or (1622_._18_._peg_._1241 or 1622_._18_._peg_._1327 or 1622_._18_._peg_._1454) or (1622_._18_._peg_._1244 or 1622_._18_._peg_._1326 or 1622_._18_._peg_._1457) or (1622_._18_._peg_._1084 or 1622_._18_._peg_._1236 or 1622_._18_._peg_._1238 or 1622_._18_._peg_._1240 or 1622_._18_._peg_._1329 or 1622_._18_._peg_._1347 or 1622_._18_._peg_._1453 or 1622_._18_._peg_._1515 or 1622_._18_._peg_._55) | -
riboflavin transport in via proton symport | H+ [extracellular] + Riboflavin [extracellular] <=> H+ [cytosol] + Riboflavin [cytosol] | several | - | 1622_._18_._peg_._1188 | -
D-alanine transport via proton symport | H+ [extracellular] + D-Alanine [extracellular] <=> H+ [cytosol] + D-Alanine [cytosol] | several | 2.A.3.1.- | 1622_._18_._peg_._1484 or 1622_._18_._peg_._1484 | -
D-galactose transport in via proton symport | H+ [extracellular] + Galactose [extracellular] <=> H+ [cytosol] + Galactose [cytosol] | several | - | 1622_._18_._peg_._1727 | -
Mg2+-importing ATPase | H2O [cytosol] + ATP [cytosol] + Mg [extracellular] => ADP [cytosol] + Phosphate [cytosol] + H+ [cytosol] + Mg [cytosol] | several | 3.6.3.2, 7.2.2.m | - | -
L-lysine reversible transport via proton symport | L-Lysine [extracellular] + H+ [extracellular] <=> L-Lysine [cytosol] + H+ [cytosol] | several | - | 1622_._18_._peg_._440 | -
Glycine betaine transport via ABC system | H2O [cytosol] + ATP [cytosol] + BET [extracellular] => ADP [cytosol] + Phosphate [cytosol] + H+ [cytosol] + BET [cytosol] | several | 3.A.1.12.- | ((1622_._18_._peg_._216 or 1622_._18_._peg_._473) and (1622_._18_._peg_._216 or 1622_._18_._peg_._474) and (1622_._18_._peg_._217 or 1622_._18_._peg_._475)) or (1622_._18_._peg_._217 or 1622_._18_._peg_._475) | -
Gly-Try ABC transporters | H2O [cytosol] + ATP [cytosol] + Gly-Tyr [extracellular] => ADP [cytosol] + Phosphate [cytosol] + H+ [cytosol] + Gly-Tyr [cytosol] | several | 3.A.1.5.- | (1622_._18_._peg_._1243 or 1622_._18_._peg_._1325 or 1622_._18_._peg_._1456) or (1622_._18_._peg_._1241 or 1622_._18_._peg_._1327 or 1622_._18_._peg_._1454) or (1622_._18_._peg_._1244 or 1622_._18_._peg_._1326 or 1622_._18_._peg_._1457) or (1622_._18_._peg_._1084 or 1622_._18_._peg_._1236 or 1622_._18_._peg_._1238 or 1622_._18_._peg_._1240 or 1622_._18_._peg_._1329 or 1622_._18_._peg_._1347 or 1622_._18_._peg_._1453 or 1622_._18_._peg_._1515 or 1622_._18_._peg_._55) | -
ATP phosphohydrolase (ferric-ion-transporting) | H2O [cytosol] + ATP [cytosol] + fe3 [extracellular] => ADP [cytosol] + Phosphate [cytosol] + H+ [cytosol] + fe3 [cytosol] | several | 3.6.3.30, 7.2.2.e | - | -
Proton sodium antiport | H+ [cytosol] + Na+ [extracellular] <=> H+ [extracellular] + Na+ [cytosol] | several | - | 1622_._18_._peg_._1346 | -
arsenobetaine transport in via ABC system | H2O [cytosol] + ATP [cytosol] + ARSENOBETAINE [extracellular] => ADP [cytosol] + Phosphate [cytosol] + H+ [cytosol] + ARSENOBETAINE [cytosol] | several | - | (1622_._18_._peg_._216 or 1622_._18_._peg_._473) and (1622_._18_._peg_._216 or 1622_._18_._peg_._474) and (1622_._18_._peg_._217 or 1622_._18_._peg_._475) | -
L-methionine S-oxide transport via ABC system | H2O [cytosol] + ATP [cytosol] + L-Methionine S-oxide [extracellular] => ADP [cytosol] + Phosphate [cytosol] + H+ [cytosol] + L-Methionine S-oxide [cytosol] | several | - | 1622_._18_._peg_._161 | -
Mercury (Hg+2) ABC transporter | H2O [cytosol] + ATP [cytosol] + Hg2+ [cytosol] => ADP [cytosol] + Phosphate [cytosol] + H+ [cytosol] + Hg2+ [extracellular] | several | - | 1622_._18_._peg_._1539 or 1622_._18_._peg_._214 or 1622_._18_._peg_._381 or 1622_._18_._peg_._70 | -
oligopeptide-transporting ATPase | H2O [cytosol] + ATP [cytosol] + Ala-Leu [extracellular] => ADP [cytosol] + Phosphate [cytosol] + H+ [cytosol] + Ala-Leu [cytosol] | several | 3.6.3.23, 3.A.1.5.- | (1622_._18_._peg_._1243 or 1622_._18_._peg_._1325 or 1622_._18_._peg_._1456) or (1622_._18_._peg_._1241 or 1622_._18_._peg_._1327 or 1622_._18_._peg_._1454) or (1622_._18_._peg_._1244 or 1622_._18_._peg_._1326 or 1622_._18_._peg_._1457) or (1622_._18_._peg_._1084 or 1622_._18_._peg_._1236 or 1622_._18_._peg_._1238 or 1622_._18_._peg_._1240 or 1622_._18_._peg_._1329 or 1622_._18_._peg_._1347 or 1622_._18_._peg_._1453 or 1622_._18_._peg_._1515 or 1622_._18_._peg_._55) | -
oligopeptide-transporting ATPase | H2O [cytosol] + ATP [cytosol] + gly-asp-L [extracellular] => ADP [cytosol] + Phosphate [cytosol] + H+ [cytosol] + gly-asp-L [cytosol] | several | 3.6.3.23 | (1622_._18_._peg_._1243 or 1622_._18_._peg_._1325 or 1622_._18_._peg_._1456) or (1622_._18_._peg_._1241 or 1622_._18_._peg_._1327 or 1622_._18_._peg_._1454) or (1622_._18_._peg_._1244 or 1622_._18_._peg_._1326 or 1622_._18_._peg_._1457) or (1622_._18_._peg_._1084 or 1622_._18_._peg_._1236 or 1622_._18_._peg_._1238 or 1622_._18_._peg_._1240 or 1622_._18_._peg_._1329 or 1622_._18_._peg_._1347 or 1622_._18_._peg_._1453 or 1622_._18_._peg_._1515 or 1622_._18_._peg_._55) | -
cytochrome oxidase bd (menaquinol-8: 2 protons) | 0.5 O2 [cytosol] + 2 H+ [cytosol] + Menaquinol 8 [cytosol] => H2O [cytosol] + 2 H+ [extracellular] + Menaquinone 8 [cytosol] | several | - | 1622_._18_._peg_._689 or 1622_._18_._peg_._690 | -
monosaccharide-transporting ATPase | H2O [cytosol] + ATP [cytosol] + D-Ribose [extracellular] => ADP [cytosol] + Phosphate [cytosol] + H+ [cytosol] + D-Ribose [cytosol] | several | 3.6.3.17 | 1622_._18_._peg_._194 | -
Hypoxanthine ion-coupled transport | H+ [extracellular] + HYXN [extracellular] <=> H+ [cytosol] + HYXN [cytosol] | several | - | 1622_._18_._peg_._13 | -
Crotono-betaine ABC transport | H2O [cytosol] + ATP [cytosol] + crotonobetaine [extracellular] => ADP [cytosol] + Phosphate [cytosol] + H+ [cytosol] + crotonobetaine [cytosol] | several | - | (1622_._18_._peg_._216 or 1622_._18_._peg_._473) and (1622_._18_._peg_._216 or 1622_._18_._peg_._474) and (1622_._18_._peg_._217 or 1622_._18_._peg_._475) | -
Dipeptide transport via ABC system (gly-pro-L) | H2O [cytosol] + ATP [cytosol] + gly-pro-L [extracellular] => ADP [cytosol] + Phosphate [cytosol] + H+ [cytosol] + gly-pro-L [cytosol] | several | 3.A.1.5.- | (1622_._18_._peg_._1243 or 1622_._18_._peg_._1325 or 1622_._18_._peg_._1456) or (1622_._18_._peg_._1241 or 1622_._18_._peg_._1327 or 1622_._18_._peg_._1454) or (1622_._18_._peg_._1244 or 1622_._18_._peg_._1326 or 1622_._18_._peg_._1457) or (1622_._18_._peg_._1084 or 1622_._18_._peg_._1236 or 1622_._18_._peg_._1238 or 1622_._18_._peg_._1240 or 1622_._18_._peg_._1329 or 1622_._18_._peg_._1347 or 1622_._18_._peg_._1453 or 1622_._18_._peg_._1515 or 1622_._18_._peg_._55) | -
Gly-Leu ABC transporters | H2O [cytosol] + ATP [cytosol] + Gly-Leu [extracellular] => ADP [cytosol] + Phosphate [cytosol] + H+ [cytosol] + Gly-Leu [cytosol] | several | 3.A.1.5.- | (1622_._18_._peg_._1243 or 1622_._18_._peg_._1325 or 1622_._18_._peg_._1456) or (1622_._18_._peg_._1241 or 1622_._18_._peg_._1327 or 1622_._18_._peg_._1454) or (1622_._18_._peg_._1244 or 1622_._18_._peg_._1326 or 1622_._18_._peg_._1457) or (1622_._18_._peg_._1084 or 1622_._18_._peg_._1236 or 1622_._18_._peg_._1238 or 1622_._18_._peg_._1240 or 1622_._18_._peg_._1329 or 1622_._18_._peg_._1347 or 1622_._18_._peg_._1453 or 1622_._18_._peg_._1515 or 1622_._18_._peg_._55) | -
O2 transport via diffusion | O2 [extracellular] <=> O2 [cytosol] | several | - | - | -
Dipeptide transport via ABC system (gly-glu) | H2O [cytosol] + ATP [cytosol] + gly-glu-L [extracellular] => ADP [cytosol] + Phosphate [cytosol] + H+ [cytosol] + gly-glu-L [cytosol] | several | - | (1622_._18_._peg_._1243 or 1622_._18_._peg_._1325 or 1622_._18_._peg_._1456) or (1622_._18_._peg_._1241 or 1622_._18_._peg_._1327 or 1622_._18_._peg_._1454) or (1622_._18_._peg_._1244 or 1622_._18_._peg_._1326 or 1622_._18_._peg_._1457) or (1622_._18_._peg_._1084 or 1622_._18_._peg_._1236 or 1622_._18_._peg_._1238 or 1622_._18_._peg_._1240 or 1622_._18_._peg_._1329 or 1622_._18_._peg_._1347 or 1622_._18_._peg_._1453 or 1622_._18_._peg_._1515 or 1622_._18_._peg_._55) | -
oligopeptide-transporting ATPase | H2O [cytosol] + ATP [cytosol] + Ala-Gln [extracellular] => ADP [cytosol] + Phosphate [cytosol] + H+ [cytosol] + Ala-Gln [cytosol] | several | 3.6.3.23, 3.A.1.5.- | (1622_._18_._peg_._1243 or 1622_._18_._peg_._1325 or 1622_._18_._peg_._1456) or (1622_._18_._peg_._1241 or 1622_._18_._peg_._1327 or 1622_._18_._peg_._1454) or (1622_._18_._peg_._1244 or 1622_._18_._peg_._1326 or 1622_._18_._peg_._1457) or (1622_._18_._peg_._1084 or 1622_._18_._peg_._1236 or 1622_._18_._peg_._1238 or 1622_._18_._peg_._1240 or 1622_._18_._peg_._1329 or 1622_._18_._peg_._1347 or 1622_._18_._peg_._1453 or 1622_._18_._peg_._1515 or 1622_._18_._peg_._55) | -
Dipeptide transport via ABC system (met-ala) | H2O [cytosol] + ATP [cytosol] + met-L-ala-L [extracellular] => ADP [cytosol] + Phosphate [cytosol] + H+ [cytosol] + met-L-ala-L [cytosol] | several | 3.A.1.5.- | (1622_._18_._peg_._1243 or 1622_._18_._peg_._1325 or 1622_._18_._peg_._1456) or (1622_._18_._peg_._1241 or 1622_._18_._peg_._1327 or 1622_._18_._peg_._1454) or (1622_._18_._peg_._1244 or 1622_._18_._peg_._1326 or 1622_._18_._peg_._1457) or (1622_._18_._peg_._1084 or 1622_._18_._peg_._1236 or 1622_._18_._peg_._1238 or 1622_._18_._peg_._1240 or 1622_._18_._peg_._1329 or 1622_._18_._peg_._1347 or 1622_._18_._peg_._1453 or 1622_._18_._peg_._1515 or 1622_._18_._peg_._55) | -
Dipeptide transport via ABC system (gly-asn) | H2O [cytosol] + ATP [cytosol] + gly-asn-L [extracellular] => ADP [cytosol] + Phosphate [cytosol] + H+ [cytosol] + gly-asn-L [cytosol] | several | 3.A.1.5.- | (1622_._18_._peg_._1243 or 1622_._18_._peg_._1325 or 1622_._18_._peg_._1456) or (1622_._18_._peg_._1241 or 1622_._18_._peg_._1327 or 1622_._18_._peg_._1454) or (1622_._18_._peg_._1244 or 1622_._18_._peg_._1326 or 1622_._18_._peg_._1457) or (1622_._18_._peg_._1084 or 1622_._18_._peg_._1236 or 1622_._18_._peg_._1238 or 1622_._18_._peg_._1240 or 1622_._18_._peg_._1329 or 1622_._18_._peg_._1347 or 1622_._18_._peg_._1453 or 1622_._18_._peg_._1515 or 1622_._18_._peg_._55) | -
Potassium uptake | K+ [extracellular] <=> K+ [cytosol] | several | 1.A.1.-.- | 1622_._18_._peg_._891 | -
oligopeptide-transporting ATPase | H2O [cytosol] + ATP [cytosol] + Ala-His [extracellular] => ADP [cytosol] + Phosphate [cytosol] + H+ [cytosol] + Ala-His [cytosol] | several | 3.6.3.23, 3.A.1.5.- | (1622_._18_._peg_._1243 or 1622_._18_._peg_._1325 or 1622_._18_._peg_._1456) or (1622_._18_._peg_._1241 or 1622_._18_._peg_._1327 or 1622_._18_._peg_._1454) or (1622_._18_._peg_._1244 or 1622_._18_._peg_._1326 or 1622_._18_._peg_._1457) or (1622_._18_._peg_._1084 or 1622_._18_._peg_._1236 or 1622_._18_._peg_._1238 or 1622_._18_._peg_._1240 or 1622_._18_._peg_._1329 or 1622_._18_._peg_._1347 or 1622_._18_._peg_._1453 or 1622_._18_._peg_._1515 or 1622_._18_._peg_._55) | -
CO2 transporter via diffusion | CO2 [extracellular] <=> CO2 [cytosol] | several | - | - | -
nonpolar-amino-acid-transporting ATPase | H2O [cytosol] + ATP [cytosol] + L-Isoleucine [extracellular] => ADP [cytosol] + Phosphate [cytosol] + H+ [cytosol] + L-Isoleucine [cytosol] | several | 3.6.3.22 | - | -
thiamine transport via ABC system | H2O [cytosol] + ATP [cytosol] + Thiamin [extracellular] => ADP [cytosol] + Phosphate [cytosol] + H+ [cytosol] + Thiamin [cytosol] | several | 7.6.2.p | - | -
L-tryptophan transport in via proton symport | L-Tryptophan [extracellular] + H+ [extracellular] => L-Tryptophan [cytosol] + H+ [cytosol] | several | 2.A.3.1.- | - | -
CoA transporter | CoA [extracellular] => CoA [cytosol] | several | - | - | -
ATP-dependent permease AUS1 | Lanosterol [extracellular] => Lanosterol [cytosol] | several | - | - | -
cobalt transport in/out via permease (no H+) | Co2+ [extracellular] => Co2+ [cytosol] | several | - | - | -
L-valine transport in via proton symport | H+ [extracellular] + L-Valine [extracellular] => H+ [cytosol] + L-Valine [cytosol] | several | - | - | -
NMN permease | Nicotinamide ribonucleotide [extracellular] => Nicotinamide ribonucleotide [cytosol] | several | - | - | -
chlorideion transport out via diffusion | Cl- [extracellular] => Cl- [cytosol] | several | - | - | -
NADP transporter | NADP [extracellular] => NADP [cytosol] | several | - | - | -
spermidine transport via ABC system | H2O [cytosol] + ATP [cytosol] + Spermidine [extracellular] => ADP [cytosol] + Phosphate [cytosol] + H+ [cytosol] + Spermidine [cytosol] | several | 3.6.3.31 | - | -
Uridine permease | H+ [extracellular] + Uridine [extracellular] => H+ [cytosol] + Uridine [cytosol] | several | - | - | -
thymidine transport in via sodium symport | Thymidine [extracellular] + Na+ [extracellular] => Thymidine [cytosol] + Na+ [cytosol] | several | - | - | -
Heme transport via ABC system | H2O [cytosol] + ATP [cytosol] + Heme [extracellular] => ADP [cytosol] + Phosphate [cytosol] + Heme [cytosol] + H+ [cytosol] | several | - | - | -
ARGt2 | L-Arginine [extracellular] + H+ [extracellular] => L-Arginine [cytosol] + H+ [cytosol] | several | - | - | -
calcium transport in/out via proton antiporter | Ca2+ [extracellular] + H+ [cytosol] => Ca2+ [cytosol] + H+ [extracellular] | several | 2.A.19.-.- | - | -
folate transport via proton simport | H+ [extracellular] + Folate [extracellular] => H+ [cytosol] + Folate [cytosol] | several | - | - | -
Menaquinone transport | Menaquinone 7 [extracellular] => Menaquinone 7 [cytosol] | several | - | - | -
sulfate transport in via proton symport | Sulfate [extracellular] + H+ [extracellular] => Sulfate [cytosol] + H+ [cytosol] | several | 2.A.53.-.- | - | -
Dephospho-CoA transporter | 2 H+ [extracellular] + Dephospho-CoA [extracellular] => 2 H+ [cytosol] + Dephospho-CoA [cytosol] | several | - | - | -
Octadecanoate transport via proton symport | H+ [extracellular] + ocdca [extracellular] => H+ [cytosol] + ocdca [cytosol] | several | - | - | -
manganese transport in via proton symport | Mn2+ [extracellular] + H+ [extracellular] => Mn2+ [cytosol] + H+ [cytosol] | several | 2.A.55.-.- | - | -
ADNt2r | H+ [extracellular] + Adenosine [extracellular] => H+ [cytosol] + Adenosine [cytosol] | several | - | - | -
Copper transport via ABC system | H2O [cytosol] + ATP [cytosol] + Cu2+ [extracellular] => ADP [cytosol] + Phosphate [cytosol] + Cu2+ [cytosol] + H+ [cytosol] | several | - | 1622_._18_._peg_._1539 or 1622_._18_._peg_._214 or 1622_._18_._peg_._381 or 1622_._18_._peg_._70 | -
Copper-transporting ATPase | H2O [cytosol] + ATP [cytosol] + Cu2+ [cytosol] => ADP [cytosol] + Phosphate [cytosol] + Cu2+ [extracellular] + H+ [cytosol] | several | 3.6.3.-, 3.6.3.4, 3.A.3.-.- | 1622_._18_._peg_._1539 or 1622_._18_._peg_._214 or 1622_._18_._peg_._381 or 1622_._18_._peg_._70 | -

Subsystem: Transport